One subsystem of OptFlux repository model yeast_7.6, a genome-scale metabolic model of Saccharomyces cerevisiae S288C: 1 reaction and 1 gene.
The model file names no subsystems; reactions are grouped by the subsystem or pathway that their identifiers have in BiGG, VMH, KEGG or MetaCyc, so a group may be only a fragment of its pathway.

- (R,R)-2,3-butanediol + NAD <-> (R)-acetoin + H+ + NADH in the cytoplasm. (R,R)-butanediol dehydrogenase, encoded by BDH1. PMID 10938079.

Subsystem: Butanoate metabolism